One subsystem of Lreu_ra_me (Lactobacillus_reuteri_MM41A_GEM), a genome-scale metabolic model of Limosilactobacillus reuteri: 3 reactions and 4 genes.

1. enolase;phosphoglycerate enolase;phosphopyruvate hydratase
   2-phospho-D-glycerate <-> phosphoenolpyruvate + H2O  (unknownCompartment1)
   Genes: MBLCLPDI_00429

2. pyruvate kinase
   ADP + phosphoenolpyruvate + H+ -> ATP + pyruvate  (unknownCompartment1)
   Genes: MBLCLPDI_00839

3. pyruvate dehydrogenase
   CoA + NAD+ + pyruvate -> acetyl-CoA + CO2 + NADH  (unknownCompartment1)
   Genes: MBLCLPDI_00191 or MBLCLPDI_00713

Subsystem: photosynthetic 3-hydroxybutanoate biosynthesis (engineered)